D-Amino acid metabolism - Buchnera aphidicola JF99 (Acyrthosiphon pisum)
KEGG pathway bajc00470
Organism: Buchnera aphidicola JF99 (Acyrthosiphon pisum) (Prokaryotes > Bacteria > Enterobacteria > Buchnera)
Genes are placed on KEGG's reference pathway by orthology. The organism may not use every step.
Class: Metabolism > Metabolism of other amino acids

[Reactions]
- D-Glutamate => UDP-N-acetylmuramoyl-L-alanyl-D-glutamate. ATP + UDP-N-acetylmuramoyl-L-alanine + D-Glutamate <=> ADP + Orthophosphate + UDP-N-acetylmuramoyl-L-alanyl-D-glutamate (R02783, EC 6.3.2.9). Catalysed by UDP-N-acetylmuramoylalanine--D-glutamate ligase: murD (CWS_01155).
- L-Glutamate <=> D-Glutamate (R00260, EC 5.1.1.3). Catalysed by glutamate racemase: CWS_02855.
- LL-2,6-Diaminoheptanedioate <=> meso-2,6-Diaminoheptanedioate (R02735, EC 5.1.1.7). Catalysed by diaminopimelate epimerase: dapF (CWS_03035).
- meso-2,6-Diaminoheptanedioate => L-Lysine. meso-2,6-Diaminoheptanedioate <=> L-Lysine + CO2 (R00451, EC 4.1.1.20). Catalysed by diaminopimelate decarboxylase: CWS_02285.
